One subsystem of Bacteroides thetaiotaomicron VPI-5482 (cgj-tang/MAMBO_MCMC_run), a genome-scale metabolic model of Bacteroides thetaiotaomicron: 3 reactions and 6 genes.
The model file names no subsystems; reactions are grouped by the subsystem or pathway that their identifiers have in BiGG, VMH, KEGG or MetaCyc, so a group may be only a fragment of its pathway.

reaction | equation | compartment | EC | gene rule | PMID
UTP-glucose-1-phosphate uridylyltransferase | D-Glucose 1-phosphate + H+ + UTP <=> Diphosphate + UDPglucose | cytosol | 2.7.7.9 | - | -
Raffinose galactohydrolase | H2O + Raffinose => D-Galactose + Sucrose | cytosol | 3.2.1.22 | 6666666.58896.peg.3346 [g308] or 6666666.58896.peg.3276 [g309] or 6666666.58896.peg.3645 [g310] or 6666666.58896.peg.3348 [g311] or 6666666.58896.peg.3046 [g312] | -
galactokinase | ATP + D-Galactose => ADP + (2R,3R,4S,5R,6R)-3,4,5-trihydroxy-6-(hydroxymethyl)oxan-2-yl phosphate + H+ | cytosol | 2.7.1.6 | 6666666.58896.peg.391 [g302] | -

Genes: 6666666.58896.peg.391, 6666666.58896.peg.3346, 6666666.58896.peg.3276, 6666666.58896.peg.3645, 6666666.58896.peg.3348, 6666666.58896.peg.3046

Subsystem: Galactose metabolism